One subsystem of Model Exported from COBRA Toolbox (hongzhonglu/yeast_GEM_multi_omics_analysis), a genome-scale metabolic model of Saccharomyces cerevisiae S288C: 24 reactions and 20 genes.

1. aspartate kinase
   ATP + L-aspartate => 4-phospho-L-aspartate + ADP  (cytoplasm)
   Genes: HOM3 [YER052C]

2. aspartate-semialdehyde dehydrogenase
   4-phospho-L-aspartate + H+ + NADPH => L-aspartate 4-semialdehyde + NADP(+) + phosphate  (cytoplasm)
   Genes: HOM2 [YDR158W]

3. homoserine dehydrogenase (NADH)
   H+ + L-aspartate 4-semialdehyde + NADH => L-homoserine + NAD  (cytoplasm)
   Genes: HOM6 [YJR139C]

4. homoserine kinase
   ATP + L-homoserine => ADP + H+ + O-phospho-L-homoserine  (cytoplasm)
   Genes: THR1 [YHR025W]

5. threonine synthase
   H2O + O-phospho-L-homoserine => L-threonine + phosphate  (cytoplasm)
   Genes: THR4 [YCR053W]

6. L-threonine deaminase
   L-threonine => 2-oxobutanoate + ammonium  (cytoplasm)
   Genes: CHA1 [YCL064C]

7. homoserine dehydrogenase (NADP)
   H+ + L-aspartate 4-semialdehyde + NADPH => L-homoserine + NADP(+)  (cytoplasm)
   Genes: HOM6 [YJR139C]

8. L-allo-threonine dehydrogenase
   L-allothreonine + NADP(+) <=> H+ + L-2-amino-3-oxobutanoate + NADPH  (cytoplasm)
   Genes: ORA1 [YMR226C]

9. glycine C-acetyltransferase
   CoA + L-2-amino-3-oxobutanoate => acetyl-CoA + L-glycine  (cytoplasm)

10. glycine hydroxymethyltransferase
   L-serine + THF <=> 5,10-methylenetetrahydrofolate + H2O + L-glycine  (cytoplasm)
   Genes: SHM2 [YLR058C]
   Note: alternative MetaNetX ID MNXR124474 (PR #220)

11. L-2-amino-3-oxobutanoate decarboxylation (spontaneous)
   H+ + L-2-amino-3-oxobutanoate => aminoacetone + CO2  (cytoplasm)

12. Aminoacetone:oxygen oxidoreductase(deaminating)(flavin-containing)
   aminoacetone + H2O + oxygen => ammonium + hydrogen peroxide + methylglyoxal  (cytoplasm)

13. L-serine dehydrogenase
   L-serine + NADP(+) => H+ + L-alpha-formylglycine + NADPH  (cytoplasm)
   Genes: ORA1 [YMR226C]

14. glycine hydroxymethyltransferase
   L-serine + THF <=> 5,10-methylenetetrahydrofolate + H2O + L-glycine  (cytoplasm)
   Genes: SHM1 [YBR263W]
   Note: alternative MetaNetX ID MNXR124474 (PR #220)

15. glycine cleavage system
   L-glycine + NAD + THF => 5,10-methylenetetrahydrofolate + ammonium + CO2 + NADH  (cytoplasm)
   Genes: GCV3 [YAL044C] and GCV1 [YDR019C] and LPD1 [YFL018C] and GCV2 [YMR189W]

16. glycine-cleavage complex (lipoamide)
   dihydrolipoamide + NAD => H+ + lipoamide + NADH  (cytoplasm)
   Genes: (GCV3 [YAL044C] and GCV1 [YDR019C] and LPD1 [YFL018C] and GCV2 [YMR189W]) or (KGD2 [YDR148C] and LPD1 [YFL018C] and KGD1 [YIL125W])

17. phosphoglycerate dehydrogenase
   3-phosphonato-D-glycerate(3-) + NAD => 3-phospho-hydroxypyruvate + H+ + NADH  (cytoplasm)
   Genes: SER3 [YER081W] or SER33 [YIL074C]

18. phosphoserine transaminase
   3-phospho-hydroxypyruvate + L-glutamate => 2-oxoglutarate + 3-phospho-serine  (cytoplasm)
   Genes: SER1 [YOR184W]

19. phosphoglycerate dehydrogenase
   NAD + 2-hydroxyglutarate <=> 2-oxoglutarate + H+ + NADH  (cytoplasm)
   Genes: SER33 [YIL074C] or SER3 [YER081W]
   Note: metabolites observed in metabolomics data (PR #156)

20. phosphoserine phosphatase (L-serine)
   3-phospho-serine + H2O => L-serine + phosphate  (cytoplasm)
   Genes: SER2 [YGR208W]

21. cystathionine beta-synthase
   L-homocysteine + L-serine => H2O + L-cystathionine  (cytoplasm)
   Genes: CYS4 [YGR155W]

22. L-serine deaminase
   L-serine => ammonium + pyruvate  (cytoplasm)
   Genes: CHA1 [YCL064C]

23. acid phosphatase / phosphotransferase
   H2O + O-phospho-L-threonine => L-threonine + phosphate  (cytoplasm)

24. D-O-Phosphoserine phosphohydrolase
   H2O + O-phosphonatooxy-D-serine(2-) <=> phosphate + D-Serine  (cytoplasm)

Genes: HOM3, HOM2, CYS4, GCV3, GCV1, LPD1, GCV2, SHM2, SHM1, KGD2, KGD1, HOM6, THR1, ORA1, CHA1, SER3, SER33, SER2, SER1, THR4

Subsystem: Glycine, serine and threonine metabolism